Organism: Bos taurus
Category: Metabolic
Propagated by homology from PW043094

Description
A triglyceride (TG, triacylglycerol, TAG, or triacylglyceride) is an ester derived from glycerol and three fatty acids. Triglycerides are the main constituents of body fat in humans and other animals, as well as vegetable fat. They are also present in the blood to enable the bidirectional transference of adipose fat and blood glucose from the liver, and are a major component of human skin oils. (Wikipedia) De novo biosynthesis of triglycerides is also known as the phosphatidic acid pathway, and it is mainly associated with the liver and adipose tissue. All membrane-localized enzymes are coloured dark green in the image. First, dihydroxyacetone phosphate (or glycerone phosphate) from glycolysis is used by the cytosolic enzyme glycerol-3-phosphate dehydrogenase [NAD(+)] to synthesize sn-glycerol 3-phosphate. Second, the mitochondrial outer membrane enzyme glycerol-3-phosphate acyltransferase esterifies an acyl-group to the sn-1 position of sn-glycerol 3-phosphate to form 1-acyl-sn-glycerol 3-phosphate (lysophosphatidic acid or LPA). The next three steps are localized to the endoplasmic reticulum membrane. The enzyme 1-acyl-sn-glycerol-3-phosphate acyltransferase converts LPA into phosphatidic acid (1,2-diacyl-sn-glycerol 3-phosphate) by esterifying an acyl-group to the sn-2 position of the glycerol backbone. Next, magnesium-dependent phosphatidate phosphatase catalyzes the conversion of phosphatidic acid into diacylglycerol. Last, the enzyme diacylglycerol O-acyltransferase synthesizes triacylglycerol from diacylglycerol and a fatty acyl-CoA.

Proteins
Glycerol-3-phosphate dehydrogenase [NAD(+)], cytoplasmic (GPD1, Q5EA88)

Metabolites
Coenzyme A; DG(i-22:0/i-15:0/0:0); Dihydroxyacetone phosphate; Glycerol 3-phosphate; Hydrogen Ion; Isodocosanoyl-CoA; Isopentadecanoyl-CoA; LysoPA(i-22:0/0:0); NAD; NADH; PA(i-22:0/i-15:0); Phosphate; TG(i-22:0/i-15:0/13:0); Tridecanoyl-CoA; Water

Reactions among these elements
1. Dihydroxyacetone phosphate + NADH => Glycerol 3-phosphate + NAD; enzyme: Glycerol-3-phosphate dehydrogenase [NAD(+)], cytoplasmic (GPD1)
2. Isodocosanoyl-CoA + Glycerol 3-phosphate => Coenzyme A + LysoPA(i-22:0/0:0); enzyme: Glycerol-3-phosphate acyltransferase (GNPAT)
3. LysoPA(i-22:0/0:0) + Isopentadecanoyl-CoA => Coenzyme A + PA(i-22:0/i-15:0); enzyme: 1-Acyl-sn-glycerol-3-phosphate acyltransferase (AGPAT1)
4. PA(i-22:0/i-15:0) + Water => DG(i-22:0/i-15:0/0:0) + Phosphate; enzyme: Phosphatidate phosphatase
5. DG(i-22:0/i-15:0/0:0) + Tridecanoyl-CoA => TG(i-22:0/i-15:0/13:0) + Coenzyme A; enzyme: Diacylglycerol O-acyltransferase

Pathway: De Novo Triacylglycerol Biosynthesis TG(i-22:0/i-15:0/13:0) (PW167163)